28135.5 (emmamglass/PATHGENN): Fructose and mannose metabolism
Organism: Segatella oris
15 reactions and 21 genes.
The model file names no subsystems; reactions are grouped by the subsystem or pathway that their identifiers have in BiGG, VMH, KEGG or MetaCyc, so a group may be only a fragment of its pathway.
Gene identifiers with a prefix, such as ful:C4N20_04100, appear to be sequence matches in KEGG and can belong to other species.

- GTP + D-Mannose1-phosphate => PPi + GDP-mannose in the cytosol. Mannose-1-Phosphate Guanylyltransferase (EC 2.7.7.13), encoded by ful:C4N20_04100 or poc:NCTC13071_01345 or ppn:Palpr_3049 or poc:NCTC13071_00758.
- GDP-mannose => GDP-4-dehydro-D-rhamnose + H2O in the cytosol. GDP-D-mannose 4,6-dehydratase (EC 4.2.1.47), encoded by poc:NCTC13071_01344.
- GDP-6-deoxy-D-talose + NADP <=> NADPH + H+ + GDP-4-dehydro-D-rhamnose in the cytosol. GDP-6-deoxy-D-talose:NADP+ 4-oxidoreductase (EC 1.1.1.135), encoded by tvi:Thivi_0883.
- GDP-6-deoxy-D-talose + NAD <=> NADH + H+ + GDP-4-dehydro-D-rhamnose in the cytosol. GDP-6-deoxy-D-talose:NAD+ 4-oxidoreductase (EC 1.1.1.135), encoded by tvi:Thivi_0883.
- NADPH + H+ + GDP-4-dehydro-D-rhamnose <=> GDP-L-fucose + NADP in the cytosol. GDP-L-fucose synthase (EC 1.1.1.271), encoded by poc:NCTC13071_01283.
- alpha-L-Rhamnose <=> L-Rhamnulose in the cytosol. L-Rhamnose ketol-isomerase (EC 5.3.1.14), encoded by poc:NCTC13071_01985 or poc:NCTC13071_02368 or poc:NCTC13071_02356.
- ATP + L-Rhamnulose <=> ADP + H+ + L-Rhamnulose 1-phosphate in the cytosol. ATP:L-rhamnulose 1-phosphotransferase (EC 2.7.1.5), encoded by poc:NCTC13071_02369.
- L-Rhamnulose 1-phosphate <=> L-Lactaldehyde + Glycerone-phosphate in the cytosol. L-Rhamnulose-1-phosphate lactaldehyde-lyase (EC 4.1.2.19), encoded by poc:NCTC13071_02366.
- D-fructose-1-phosphate <=> D-Glyceraldehyde + Glycerone-phosphate in the cytosol. D-Fructose 1-phosphate D-glyceraldehyde-3-phosphate-lyase (EC 4.1.2.13), encoded by poc:NCTC13071_02388.
- D-Mannose1-phosphate <=> D-mannose-6-phosphate in the cytosol. D-Mannose 6-phosphate 1,6-phosphomutase (EC 5.4.2.8), encoded by bbag:E1O_12680 or poc:NCTC13071_02075.
- D-mannose-6-phosphate <=> 6-O-phosphonato-beta-D-fructofuranose in the cytosol. D-mannose-6-phosphate aldose-ketose-isomerase (EC 5.3.1.8), encoded by poc:NCTC13071_01282.
- ATP + D-Fructose <=> ADP + H+ + 6-O-phosphonato-beta-D-fructofuranose in the cytosol. ATP:D-fructose 6-phosphotransferase (EC 2.7.1.1, 2.7.1.4), encoded by poc:NCTC13071_00537 or poc:NCTC13071_00432.
- PPi + 6-O-phosphonato-beta-D-fructofuranose <=> Phosphate + H+ + 1,6-di-O-phosphonato-beta-D-fructofuranose in the cytosol. Diphosphate:Beta-D-Fructose-6-Phosphate 1-Phosphotransferase (EC 2.7.1.90), encoded by poc:NCTC13071_01538.
- D-Allose 6-phosphate <=> Allulose 6-phosphate in the cytosol. D-Allose-6-Phosphate Aldose-Ketose-Isomerase (EC 5.3.1.-), encoded by poc:NCTC13071_01635.
- Levan + H2O <=> D-Fructose in the cytosol. beta-D-Fructan fructohydrolase (EC 3.2.1.80), encoded by poc:NCTC13071_00535.